One subsystem of Model Exported from COBRA Toolbox (emilpaulitz/PCM), a genome-scale metabolic model of an organism or community that the file does not name: 5926 reactions and 125 genes (part 8 of 225).

421. ATPase, EC 3.6.3.14
   Adenosine 5-diphosphate [chloroplast] + Orthophosphate [chloroplast] + 4 H+, proton [thylakoidLumen] + 0.032 prot_G01612 [chloroplast] + 0.0162728 prot_G01615 [chloroplast] + 0.0328775 prot_G01645 [chloroplast] + 0.00481268 prot_G01687 [chloroplast] + 0.0149979 prot_P56759 [chloroplast] + 0.00568091 prot_P56760 [chloroplast] -> H2O, water [chloroplast] + Adenosine 5-triphosphate [chloroplast] + 3 H+, proton [chloroplast]
   Genes: ATTanz_1_CG10050 and ATTanz_1_CG10460 and ATTanz_1_CG10770 and ATTanz_1_CG10870 and AtCg00130 and AtCg00140
   Rhea 13065, 13066; KEGG R00086; MetaNetX MNXR153054

422. ATPase (reversible), EC 3.6.3.14
   H2O, water [chloroplast] + Adenosine 5-triphosphate [chloroplast] + 3 H+, proton [chloroplast] + 0.032 prot_G01612 [chloroplast] + 0.0162728 prot_G01615 [chloroplast] + 0.0328775 prot_G01645 [chloroplast] + 0.00481268 prot_G01687 [chloroplast] + 0.0149979 prot_P56759 [chloroplast] + 0.00568091 prot_P56760 [chloroplast] -> Adenosine 5-diphosphate [chloroplast] + Orthophosphate [chloroplast] + 4 H+, proton [thylakoidLumen]
   Genes: ATTanz_1_CG10050 and ATTanz_1_CG10460 and ATTanz_1_CG10770 and ATTanz_1_CG10870 and AtCg00130 and AtCg00140
   Rhea 13065, 13066; KEGG R00086; MetaNetX MNXR153054

423. ATPase, EC 3.6.3.14
   Adenosine 5-diphosphate [chloroplast] + Orthophosphate [chloroplast] + 4 H+, proton [thylakoidLumen] + 0.032 prot_G01612 [chloroplast] + 0.0328775 prot_G01633 [chloroplast] + 0.00481268 prot_G01660 [chloroplast] + 0.0162728 prot_G01762 [chloroplast] + 0.0149979 prot_P56759 [chloroplast] + 0.00568091 prot_P56760 [chloroplast] -> H2O, water [chloroplast] + Adenosine 5-triphosphate [chloroplast] + 3 H+, proton [chloroplast]
   Genes: ATTanz_1_CG10380 and ATTanz_1_CG10450 and ATTanz_1_CG10860 and ATTanz_1_CG10870 and AtCg00130 and AtCg00140
   Rhea 13065, 13066; KEGG R00086; MetaNetX MNXR153054

424. ATPase (reversible), EC 3.6.3.14
   H2O, water [chloroplast] + Adenosine 5-triphosphate [chloroplast] + 3 H+, proton [chloroplast] + 0.032 prot_G01612 [chloroplast] + 0.0328775 prot_G01633 [chloroplast] + 0.00481268 prot_G01660 [chloroplast] + 0.0162728 prot_G01762 [chloroplast] + 0.0149979 prot_P56759 [chloroplast] + 0.00568091 prot_P56760 [chloroplast] -> Adenosine 5-diphosphate [chloroplast] + Orthophosphate [chloroplast] + 4 H+, proton [thylakoidLumen]
   Genes: ATTanz_1_CG10380 and ATTanz_1_CG10450 and ATTanz_1_CG10860 and ATTanz_1_CG10870 and AtCg00130 and AtCg00140
   Rhea 13065, 13066; KEGG R00086; MetaNetX MNXR153054

425. ATPase, EC 3.6.3.14
   Adenosine 5-diphosphate [chloroplast] + Orthophosphate [chloroplast] + 4 H+, proton [thylakoidLumen] + 0.032 prot_G01612 [chloroplast] + 0.00481268 prot_G01660 [chloroplast] + 0.0328775 prot_G01681 [chloroplast] + 0.0162728 prot_G01766 [chloroplast] + 0.0149979 prot_P56759 [chloroplast] + 0.00568091 prot_P56760 [chloroplast] -> H2O, water [chloroplast] + Adenosine 5-triphosphate [chloroplast] + 3 H+, proton [chloroplast]
   Genes: ATTanz_1_CG10200 and ATTanz_1_CG10210 and ATTanz_1_CG10860 and ATTanz_1_CG10870 and AtCg00130 and AtCg00140
   Rhea 13065, 13066; KEGG R00086; MetaNetX MNXR153054

426. ATPase (reversible), EC 3.6.3.14
   H2O, water [chloroplast] + Adenosine 5-triphosphate [chloroplast] + 3 H+, proton [chloroplast] + 0.032 prot_G01612 [chloroplast] + 0.00481268 prot_G01660 [chloroplast] + 0.0328775 prot_G01681 [chloroplast] + 0.0162728 prot_G01766 [chloroplast] + 0.0149979 prot_P56759 [chloroplast] + 0.00568091 prot_P56760 [chloroplast] -> Adenosine 5-diphosphate [chloroplast] + Orthophosphate [chloroplast] + 4 H+, proton [thylakoidLumen]
   Genes: ATTanz_1_CG10200 and ATTanz_1_CG10210 and ATTanz_1_CG10860 and ATTanz_1_CG10870 and AtCg00130 and AtCg00140
   Rhea 13065, 13066; KEGG R00086; MetaNetX MNXR153054

427. ATPase, EC 3.6.3.14
   Adenosine 5-diphosphate [chloroplast] + Orthophosphate [chloroplast] + 4 H+, proton [thylakoidLumen] + 0.0328775 prot_G01572 [chloroplast] + 0.032 prot_G01637 [chloroplast] + 0.00481268 prot_G01660 [chloroplast] + 0.0162728 prot_G01787 [chloroplast] + 0.0149979 prot_P56759 [chloroplast] + 0.00568091 prot_P56760 [chloroplast] -> H2O, water [chloroplast] + Adenosine 5-triphosphate [chloroplast] + 3 H+, proton [chloroplast]
   Genes: ATTanz_1_CG10130 and ATTanz_1_CG10370 and ATTanz_1_CG10780 and ATTanz_1_CG10860 and AtCg00130 and AtCg00140
   Rhea 13065, 13066; KEGG R00086; MetaNetX MNXR153054

428. ATPase (reversible), EC 3.6.3.14
   H2O, water [chloroplast] + Adenosine 5-triphosphate [chloroplast] + 3 H+, proton [chloroplast] + 0.0328775 prot_G01572 [chloroplast] + 0.032 prot_G01637 [chloroplast] + 0.00481268 prot_G01660 [chloroplast] + 0.0162728 prot_G01787 [chloroplast] + 0.0149979 prot_P56759 [chloroplast] + 0.00568091 prot_P56760 [chloroplast] -> Adenosine 5-diphosphate [chloroplast] + Orthophosphate [chloroplast] + 4 H+, proton [thylakoidLumen]
   Genes: ATTanz_1_CG10130 and ATTanz_1_CG10370 and ATTanz_1_CG10780 and ATTanz_1_CG10860 and AtCg00130 and AtCg00140
   Rhea 13065, 13066; KEGG R00086; MetaNetX MNXR153054

429. ATPase, EC 3.6.3.14
   Adenosine 5-diphosphate [chloroplast] + Orthophosphate [chloroplast] + 4 H+, proton [thylakoidLumen] + 0.0328775 prot_G01572 [chloroplast] + 0.032 prot_G01612 [chloroplast] + 0.00481268 prot_G01687 [chloroplast] + 0.0162728 prot_G01787 [chloroplast] + 0.0149979 prot_P56759 [chloroplast] + 0.00568091 prot_P56760 [chloroplast] -> H2O, water [chloroplast] + Adenosine 5-triphosphate [chloroplast] + 3 H+, proton [chloroplast]
   Genes: ATTanz_1_CG10130 and ATTanz_1_CG10370 and ATTanz_1_CG10770 and ATTanz_1_CG10870 and AtCg00130 and AtCg00140
   Rhea 13065, 13066; KEGG R00086; MetaNetX MNXR153054

430. ATPase (reversible), EC 3.6.3.14
   H2O, water [chloroplast] + Adenosine 5-triphosphate [chloroplast] + 3 H+, proton [chloroplast] + 0.0328775 prot_G01572 [chloroplast] + 0.032 prot_G01612 [chloroplast] + 0.00481268 prot_G01687 [chloroplast] + 0.0162728 prot_G01787 [chloroplast] + 0.0149979 prot_P56759 [chloroplast] + 0.00568091 prot_P56760 [chloroplast] -> Adenosine 5-diphosphate [chloroplast] + Orthophosphate [chloroplast] + 4 H+, proton [thylakoidLumen]
   Genes: ATTanz_1_CG10130 and ATTanz_1_CG10370 and ATTanz_1_CG10770 and ATTanz_1_CG10870 and AtCg00130 and AtCg00140
   Rhea 13065, 13066; KEGG R00086; MetaNetX MNXR153054

431. ATPase, EC 3.6.3.14
   Adenosine 5-diphosphate [chloroplast] + Orthophosphate [chloroplast] + 4 H+, proton [thylakoidLumen] + 0.032 prot_G01637 [chloroplast] + 0.00481268 prot_G01660 [chloroplast] + 0.0328775 prot_G01680 [chloroplast] + 0.0162728 prot_G01762 [chloroplast] + 0.0149979 prot_P56759 [chloroplast] + 0.00568091 prot_P56760 [chloroplast] -> H2O, water [chloroplast] + Adenosine 5-triphosphate [chloroplast] + 3 H+, proton [chloroplast]
   Genes: ATTanz_1_CG10120 and ATTanz_1_CG10380 and ATTanz_1_CG10780 and ATTanz_1_CG10860 and AtCg00130 and AtCg00140
   Rhea 13065, 13066; KEGG R00086; MetaNetX MNXR153054

432. ATPase (reversible), EC 3.6.3.14
   H2O, water [chloroplast] + Adenosine 5-triphosphate [chloroplast] + 3 H+, proton [chloroplast] + 0.032 prot_G01637 [chloroplast] + 0.00481268 prot_G01660 [chloroplast] + 0.0328775 prot_G01680 [chloroplast] + 0.0162728 prot_G01762 [chloroplast] + 0.0149979 prot_P56759 [chloroplast] + 0.00568091 prot_P56760 [chloroplast] -> Adenosine 5-diphosphate [chloroplast] + Orthophosphate [chloroplast] + 4 H+, proton [thylakoidLumen]
   Genes: ATTanz_1_CG10120 and ATTanz_1_CG10380 and ATTanz_1_CG10780 and ATTanz_1_CG10860 and AtCg00130 and AtCg00140
   Rhea 13065, 13066; KEGG R00086; MetaNetX MNXR153054

433. ATPase, EC 3.6.3.14
   Adenosine 5-diphosphate [chloroplast] + Orthophosphate [chloroplast] + 4 H+, proton [thylakoidLumen] + 0.032 prot_G01612 [chloroplast] + 0.0328775 prot_G01680 [chloroplast] + 0.00481268 prot_G01687 [chloroplast] + 0.0162728 prot_G01762 [chloroplast] + 0.0149979 prot_P56759 [chloroplast] + 0.00568091 prot_P56760 [chloroplast] -> H2O, water [chloroplast] + Adenosine 5-triphosphate [chloroplast] + 3 H+, proton [chloroplast]
   Genes: ATTanz_1_CG10120 and ATTanz_1_CG10380 and ATTanz_1_CG10770 and ATTanz_1_CG10870 and AtCg00130 and AtCg00140
   Rhea 13065, 13066; KEGG R00086; MetaNetX MNXR153054

434. ATPase (reversible), EC 3.6.3.14
   H2O, water [chloroplast] + Adenosine 5-triphosphate [chloroplast] + 3 H+, proton [chloroplast] + 0.032 prot_G01612 [chloroplast] + 0.0328775 prot_G01680 [chloroplast] + 0.00481268 prot_G01687 [chloroplast] + 0.0162728 prot_G01762 [chloroplast] + 0.0149979 prot_P56759 [chloroplast] + 0.00568091 prot_P56760 [chloroplast] -> Adenosine 5-diphosphate [chloroplast] + Orthophosphate [chloroplast] + 4 H+, proton [thylakoidLumen]
   Genes: ATTanz_1_CG10120 and ATTanz_1_CG10380 and ATTanz_1_CG10770 and ATTanz_1_CG10870 and AtCg00130 and AtCg00140
   Rhea 13065, 13066; KEGG R00086; MetaNetX MNXR153054

435. ATPase, EC 3.6.3.14
   Adenosine 5-diphosphate [chloroplast] + Orthophosphate [chloroplast] + 4 H+, proton [thylakoidLumen] + 0.0328775 prot_G01633 [chloroplast] + 0.0162728 prot_G01651 [chloroplast] + 0.00481268 prot_G01750 [chloroplast] + 0.032 prot_G01773 [chloroplast] + 0.0149979 prot_P56759 [chloroplast] + 0.00568091 prot_P56760 [chloroplast] -> H2O, water [chloroplast] + Adenosine 5-triphosphate [chloroplast] + 3 H+, proton [chloroplast]
   Genes: ATTanz_1_CG10060 and ATTanz_1_CG10450 and ATTanz_1_CG10670 and ATTanz_1_CG10960 and AtCg00130 and AtCg00140
   Rhea 13065, 13066; KEGG R00086; MetaNetX MNXR153054

436. ATPase (reversible), EC 3.6.3.14
   H2O, water [chloroplast] + Adenosine 5-triphosphate [chloroplast] + 3 H+, proton [chloroplast] + 0.0328775 prot_G01633 [chloroplast] + 0.0162728 prot_G01651 [chloroplast] + 0.00481268 prot_G01750 [chloroplast] + 0.032 prot_G01773 [chloroplast] + 0.0149979 prot_P56759 [chloroplast] + 0.00568091 prot_P56760 [chloroplast] -> Adenosine 5-diphosphate [chloroplast] + Orthophosphate [chloroplast] + 4 H+, proton [thylakoidLumen]
   Genes: ATTanz_1_CG10060 and ATTanz_1_CG10450 and ATTanz_1_CG10670 and ATTanz_1_CG10960 and AtCg00130 and AtCg00140
   Rhea 13065, 13066; KEGG R00086; MetaNetX MNXR153054

437. ATPase, EC 3.6.3.14
   Adenosine 5-diphosphate [chloroplast] + Orthophosphate [chloroplast] + 4 H+, proton [thylakoidLumen] + 0.0328775 prot_G01633 [chloroplast] + 0.0162728 prot_G01651 [chloroplast] + 0.00481268 prot_G01758 [chloroplast] + 0.032 prot_G01770 [chloroplast] + 0.0149979 prot_P56759 [chloroplast] + 0.00568091 prot_P56760 [chloroplast] -> H2O, water [chloroplast] + Adenosine 5-triphosphate [chloroplast] + 3 H+, proton [chloroplast]
   Genes: ATTanz_1_CG10060 and ATTanz_1_CG10450 and ATTanz_1_CG10660 and ATTanz_1_CG10970 and AtCg00130 and AtCg00140
   Rhea 13065, 13066; KEGG R00086; MetaNetX MNXR153054

438. ATPase (reversible), EC 3.6.3.14
   H2O, water [chloroplast] + Adenosine 5-triphosphate [chloroplast] + 3 H+, proton [chloroplast] + 0.0328775 prot_G01633 [chloroplast] + 0.0162728 prot_G01651 [chloroplast] + 0.00481268 prot_G01758 [chloroplast] + 0.032 prot_G01770 [chloroplast] + 0.0149979 prot_P56759 [chloroplast] + 0.00568091 prot_P56760 [chloroplast] -> Adenosine 5-diphosphate [chloroplast] + Orthophosphate [chloroplast] + 4 H+, proton [thylakoidLumen]
   Genes: ATTanz_1_CG10060 and ATTanz_1_CG10450 and ATTanz_1_CG10660 and ATTanz_1_CG10970 and AtCg00130 and AtCg00140
   Rhea 13065, 13066; KEGG R00086; MetaNetX MNXR153054

439. ATPase, EC 3.6.3.14
   Adenosine 5-diphosphate [chloroplast] + Orthophosphate [chloroplast] + 4 H+, proton [thylakoidLumen] + 0.0162728 prot_G01615 [chloroplast] + 0.0328775 prot_G01645 [chloroplast] + 0.00481268 prot_G01750 [chloroplast] + 0.032 prot_G01773 [chloroplast] + 0.0149979 prot_P56759 [chloroplast] + 0.00568091 prot_P56760 [chloroplast] -> H2O, water [chloroplast] + Adenosine 5-triphosphate [chloroplast] + 3 H+, proton [chloroplast]
   Genes: ATTanz_1_CG10050 and ATTanz_1_CG10460 and ATTanz_1_CG10670 and ATTanz_1_CG10960 and AtCg00130 and AtCg00140
   Rhea 13065, 13066; KEGG R00086; MetaNetX MNXR153054

440. ATPase (reversible), EC 3.6.3.14
   H2O, water [chloroplast] + Adenosine 5-triphosphate [chloroplast] + 3 H+, proton [chloroplast] + 0.0162728 prot_G01615 [chloroplast] + 0.0328775 prot_G01645 [chloroplast] + 0.00481268 prot_G01750 [chloroplast] + 0.032 prot_G01773 [chloroplast] + 0.0149979 prot_P56759 [chloroplast] + 0.00568091 prot_P56760 [chloroplast] -> Adenosine 5-diphosphate [chloroplast] + Orthophosphate [chloroplast] + 4 H+, proton [thylakoidLumen]
   Genes: ATTanz_1_CG10050 and ATTanz_1_CG10460 and ATTanz_1_CG10670 and ATTanz_1_CG10960 and AtCg00130 and AtCg00140
   Rhea 13065, 13066; KEGG R00086; MetaNetX MNXR153054

441. ATPase, EC 3.6.3.14
   Adenosine 5-diphosphate [chloroplast] + Orthophosphate [chloroplast] + 4 H+, proton [thylakoidLumen] + 0.0162728 prot_G01615 [chloroplast] + 0.0328775 prot_G01645 [chloroplast] + 0.00481268 prot_G01758 [chloroplast] + 0.032 prot_G01770 [chloroplast] + 0.0149979 prot_P56759 [chloroplast] + 0.00568091 prot_P56760 [chloroplast] -> H2O, water [chloroplast] + Adenosine 5-triphosphate [chloroplast] + 3 H+, proton [chloroplast]
   Genes: ATTanz_1_CG10050 and ATTanz_1_CG10460 and ATTanz_1_CG10660 and ATTanz_1_CG10970 and AtCg00130 and AtCg00140
   Rhea 13065, 13066; KEGG R00086; MetaNetX MNXR153054

442. ATPase (reversible), EC 3.6.3.14
   H2O, water [chloroplast] + Adenosine 5-triphosphate [chloroplast] + 3 H+, proton [chloroplast] + 0.0162728 prot_G01615 [chloroplast] + 0.0328775 prot_G01645 [chloroplast] + 0.00481268 prot_G01758 [chloroplast] + 0.032 prot_G01770 [chloroplast] + 0.0149979 prot_P56759 [chloroplast] + 0.00568091 prot_P56760 [chloroplast] -> Adenosine 5-diphosphate [chloroplast] + Orthophosphate [chloroplast] + 4 H+, proton [thylakoidLumen]
   Genes: ATTanz_1_CG10050 and ATTanz_1_CG10460 and ATTanz_1_CG10660 and ATTanz_1_CG10970 and AtCg00130 and AtCg00140
   Rhea 13065, 13066; KEGG R00086; MetaNetX MNXR153054

443. ATPase, EC 3.6.3.14
   Adenosine 5-diphosphate [chloroplast] + Orthophosphate [chloroplast] + 4 H+, proton [thylakoidLumen] + 0.0328775 prot_G01572 [chloroplast] + 0.00481268 prot_G01687 [chloroplast] + 0.032 prot_G01773 [chloroplast] + 0.0162728 prot_G01781 [chloroplast] + 0.0149979 prot_P56759 [chloroplast] + 0.00568091 prot_P56760 [chloroplast] -> H2O, water [chloroplast] + Adenosine 5-triphosphate [chloroplast] + 3 H+, proton [chloroplast]
   Genes: ATTanz_1_CG10320 and ATTanz_1_CG10370 and ATTanz_1_CG10670 and ATTanz_1_CG10770 and AtCg00130 and AtCg00140
   Rhea 13065, 13066; KEGG R00086; MetaNetX MNXR153054

444. ATPase (reversible), EC 3.6.3.14
   H2O, water [chloroplast] + Adenosine 5-triphosphate [chloroplast] + 3 H+, proton [chloroplast] + 0.0328775 prot_G01572 [chloroplast] + 0.00481268 prot_G01687 [chloroplast] + 0.032 prot_G01773 [chloroplast] + 0.0162728 prot_G01781 [chloroplast] + 0.0149979 prot_P56759 [chloroplast] + 0.00568091 prot_P56760 [chloroplast] -> Adenosine 5-diphosphate [chloroplast] + Orthophosphate [chloroplast] + 4 H+, proton [thylakoidLumen]
   Genes: ATTanz_1_CG10320 and ATTanz_1_CG10370 and ATTanz_1_CG10670 and ATTanz_1_CG10770 and AtCg00130 and AtCg00140
   Rhea 13065, 13066; KEGG R00086; MetaNetX MNXR153054

445. ATPase, EC 3.6.3.14
   Adenosine 5-diphosphate [chloroplast] + Orthophosphate [chloroplast] + 4 H+, proton [thylakoidLumen] + 0.032 prot_G01612 [chloroplast] + 0.0162728 prot_G01615 [chloroplast] + 0.0328775 prot_G01633 [chloroplast] + 0.00481268 prot_G01750 [chloroplast] + 0.0149979 prot_P56759 [chloroplast] + 0.00568091 prot_P56760 [chloroplast] -> H2O, water [chloroplast] + Adenosine 5-triphosphate [chloroplast] + 3 H+, proton [chloroplast]
   Genes: ATTanz_1_CG10450 and ATTanz_1_CG10460 and ATTanz_1_CG10870 and ATTanz_1_CG10960 and AtCg00130 and AtCg00140
   Rhea 13065, 13066; KEGG R00086; MetaNetX MNXR153054

446. ATPase (reversible), EC 3.6.3.14
   H2O, water [chloroplast] + Adenosine 5-triphosphate [chloroplast] + 3 H+, proton [chloroplast] + 0.032 prot_G01612 [chloroplast] + 0.0162728 prot_G01615 [chloroplast] + 0.0328775 prot_G01633 [chloroplast] + 0.00481268 prot_G01750 [chloroplast] + 0.0149979 prot_P56759 [chloroplast] + 0.00568091 prot_P56760 [chloroplast] -> Adenosine 5-diphosphate [chloroplast] + Orthophosphate [chloroplast] + 4 H+, proton [thylakoidLumen]
   Genes: ATTanz_1_CG10450 and ATTanz_1_CG10460 and ATTanz_1_CG10870 and ATTanz_1_CG10960 and AtCg00130 and AtCg00140
   Rhea 13065, 13066; KEGG R00086; MetaNetX MNXR153054

447. ATPase, EC 3.6.3.14
   Adenosine 5-diphosphate [chloroplast] + Orthophosphate [chloroplast] + 4 H+, proton [thylakoidLumen] + 0.0328775 prot_G01572 [chloroplast] + 0.032 prot_G01612 [chloroplast] + 0.0162728 prot_G01615 [chloroplast] + 0.00481268 prot_G01660 [chloroplast] + 0.0149979 prot_P56759 [chloroplast] + 0.00568091 prot_P56760 [chloroplast] -> H2O, water [chloroplast] + Adenosine 5-triphosphate [chloroplast] + 3 H+, proton [chloroplast]
   Genes: ATTanz_1_CG10370 and ATTanz_1_CG10460 and ATTanz_1_CG10860 and ATTanz_1_CG10870 and AtCg00130 and AtCg00140
   Rhea 13065, 13066; KEGG R00086; MetaNetX MNXR153054

448. ATPase (reversible), EC 3.6.3.14
   H2O, water [chloroplast] + Adenosine 5-triphosphate [chloroplast] + 3 H+, proton [chloroplast] + 0.0328775 prot_G01572 [chloroplast] + 0.032 prot_G01612 [chloroplast] + 0.0162728 prot_G01615 [chloroplast] + 0.00481268 prot_G01660 [chloroplast] + 0.0149979 prot_P56759 [chloroplast] + 0.00568091 prot_P56760 [chloroplast] -> Adenosine 5-diphosphate [chloroplast] + Orthophosphate [chloroplast] + 4 H+, proton [thylakoidLumen]
   Genes: ATTanz_1_CG10370 and ATTanz_1_CG10460 and ATTanz_1_CG10860 and ATTanz_1_CG10870 and AtCg00130 and AtCg00140
   Rhea 13065, 13066; KEGG R00086; MetaNetX MNXR153054

449. ATPase, EC 3.6.3.14
   Adenosine 5-diphosphate [chloroplast] + Orthophosphate [chloroplast] + 4 H+, proton [thylakoidLumen] + 0.0328775 prot_G01572 [chloroplast] + 0.032 prot_G01637 [chloroplast] + 0.00481268 prot_G01758 [chloroplast] + 0.0162728 prot_G01781 [chloroplast] + 0.0149979 prot_P56759 [chloroplast] + 0.00568091 prot_P56760 [chloroplast] -> H2O, water [chloroplast] + Adenosine 5-triphosphate [chloroplast] + 3 H+, proton [chloroplast]
   Genes: ATTanz_1_CG10320 and ATTanz_1_CG10370 and ATTanz_1_CG10660 and ATTanz_1_CG10780 and AtCg00130 and AtCg00140
   Rhea 13065, 13066; KEGG R00086; MetaNetX MNXR153054

450. ATPase (reversible), EC 3.6.3.14
   H2O, water [chloroplast] + Adenosine 5-triphosphate [chloroplast] + 3 H+, proton [chloroplast] + 0.0328775 prot_G01572 [chloroplast] + 0.032 prot_G01637 [chloroplast] + 0.00481268 prot_G01758 [chloroplast] + 0.0162728 prot_G01781 [chloroplast] + 0.0149979 prot_P56759 [chloroplast] + 0.00568091 prot_P56760 [chloroplast] -> Adenosine 5-diphosphate [chloroplast] + Orthophosphate [chloroplast] + 4 H+, proton [thylakoidLumen]
   Genes: ATTanz_1_CG10320 and ATTanz_1_CG10370 and ATTanz_1_CG10660 and ATTanz_1_CG10780 and AtCg00130 and AtCg00140
   Rhea 13065, 13066; KEGG R00086; MetaNetX MNXR153054

451. ATPase, EC 3.6.3.14
   Adenosine 5-diphosphate [chloroplast] + Orthophosphate [chloroplast] + 4 H+, proton [thylakoidLumen] + 0.0328775 prot_G01661 [chloroplast] + 0.00481268 prot_G01687 [chloroplast] + 0.0162728 prot_G01762 [chloroplast] + 0.032 prot_G01773 [chloroplast] + 0.0149979 prot_P56759 [chloroplast] + 0.00568091 prot_P56760 [chloroplast] -> H2O, water [chloroplast] + Adenosine 5-triphosphate [chloroplast] + 3 H+, proton [chloroplast]
   Genes: ATTanz_1_CG10310 and ATTanz_1_CG10380 and ATTanz_1_CG10670 and ATTanz_1_CG10770 and AtCg00130 and AtCg00140
   Rhea 13065, 13066; KEGG R00086; MetaNetX MNXR153054

452. ATPase (reversible), EC 3.6.3.14
   H2O, water [chloroplast] + Adenosine 5-triphosphate [chloroplast] + 3 H+, proton [chloroplast] + 0.0328775 prot_G01661 [chloroplast] + 0.00481268 prot_G01687 [chloroplast] + 0.0162728 prot_G01762 [chloroplast] + 0.032 prot_G01773 [chloroplast] + 0.0149979 prot_P56759 [chloroplast] + 0.00568091 prot_P56760 [chloroplast] -> Adenosine 5-diphosphate [chloroplast] + Orthophosphate [chloroplast] + 4 H+, proton [thylakoidLumen]
   Genes: ATTanz_1_CG10310 and ATTanz_1_CG10380 and ATTanz_1_CG10670 and ATTanz_1_CG10770 and AtCg00130 and AtCg00140
   Rhea 13065, 13066; KEGG R00086; MetaNetX MNXR153054

453. ATPase, EC 3.6.3.14
   Adenosine 5-diphosphate [chloroplast] + Orthophosphate [chloroplast] + 4 H+, proton [thylakoidLumen] + 0.032 prot_G01637 [chloroplast] + 0.0328775 prot_G01661 [chloroplast] + 0.00481268 prot_G01758 [chloroplast] + 0.0162728 prot_G01762 [chloroplast] + 0.0149979 prot_P56759 [chloroplast] + 0.00568091 prot_P56760 [chloroplast] -> H2O, water [chloroplast] + Adenosine 5-triphosphate [chloroplast] + 3 H+, proton [chloroplast]
   Genes: ATTanz_1_CG10310 and ATTanz_1_CG10380 and ATTanz_1_CG10660 and ATTanz_1_CG10780 and AtCg00130 and AtCg00140
   Rhea 13065, 13066; KEGG R00086; MetaNetX MNXR153054

454. ATPase (reversible), EC 3.6.3.14
   H2O, water [chloroplast] + Adenosine 5-triphosphate [chloroplast] + 3 H+, proton [chloroplast] + 0.032 prot_G01637 [chloroplast] + 0.0328775 prot_G01661 [chloroplast] + 0.00481268 prot_G01758 [chloroplast] + 0.0162728 prot_G01762 [chloroplast] + 0.0149979 prot_P56759 [chloroplast] + 0.00568091 prot_P56760 [chloroplast] -> Adenosine 5-diphosphate [chloroplast] + Orthophosphate [chloroplast] + 4 H+, proton [thylakoidLumen]
   Genes: ATTanz_1_CG10310 and ATTanz_1_CG10380 and ATTanz_1_CG10660 and ATTanz_1_CG10780 and AtCg00130 and AtCg00140
   Rhea 13065, 13066; KEGG R00086; MetaNetX MNXR153054

455. ATPase, EC 3.6.3.14
   Adenosine 5-diphosphate [chloroplast] + Orthophosphate [chloroplast] + 4 H+, proton [thylakoidLumen] + 0.0328775 prot_G01572 [chloroplast] + 0.032 prot_G01637 [chloroplast] + 0.00481268 prot_G01687 [chloroplast] + 0.0162728 prot_G01766 [chloroplast] + 0.0149979 prot_P56759 [chloroplast] + 0.00568091 prot_P56760 [chloroplast] -> H2O, water [chloroplast] + Adenosine 5-triphosphate [chloroplast] + 3 H+, proton [chloroplast]
   Genes: ATTanz_1_CG10210 and ATTanz_1_CG10370 and ATTanz_1_CG10770 and ATTanz_1_CG10780 and AtCg00130 and AtCg00140
   Rhea 13065, 13066; KEGG R00086; MetaNetX MNXR153054

456. ATPase (reversible), EC 3.6.3.14
   H2O, water [chloroplast] + Adenosine 5-triphosphate [chloroplast] + 3 H+, proton [chloroplast] + 0.0328775 prot_G01572 [chloroplast] + 0.032 prot_G01637 [chloroplast] + 0.00481268 prot_G01687 [chloroplast] + 0.0162728 prot_G01766 [chloroplast] + 0.0149979 prot_P56759 [chloroplast] + 0.00568091 prot_P56760 [chloroplast] -> Adenosine 5-diphosphate [chloroplast] + Orthophosphate [chloroplast] + 4 H+, proton [thylakoidLumen]
   Genes: ATTanz_1_CG10210 and ATTanz_1_CG10370 and ATTanz_1_CG10770 and ATTanz_1_CG10780 and AtCg00130 and AtCg00140
   Rhea 13065, 13066; KEGG R00086; MetaNetX MNXR153054

457. ATPase, EC 3.6.3.14
   Adenosine 5-diphosphate [chloroplast] + Orthophosphate [chloroplast] + 4 H+, proton [thylakoidLumen] + 0.032 prot_G01637 [chloroplast] + 0.0328775 prot_G01681 [chloroplast] + 0.00481268 prot_G01687 [chloroplast] + 0.0162728 prot_G01762 [chloroplast] + 0.0149979 prot_P56759 [chloroplast] + 0.00568091 prot_P56760 [chloroplast] -> H2O, water [chloroplast] + Adenosine 5-triphosphate [chloroplast] + 3 H+, proton [chloroplast]
   Genes: ATTanz_1_CG10200 and ATTanz_1_CG10380 and ATTanz_1_CG10770 and ATTanz_1_CG10780 and AtCg00130 and AtCg00140
   Rhea 13065, 13066; KEGG R00086; MetaNetX MNXR153054

458. ATPase (reversible), EC 3.6.3.14
   H2O, water [chloroplast] + Adenosine 5-triphosphate [chloroplast] + 3 H+, proton [chloroplast] + 0.032 prot_G01637 [chloroplast] + 0.0328775 prot_G01681 [chloroplast] + 0.00481268 prot_G01687 [chloroplast] + 0.0162728 prot_G01762 [chloroplast] + 0.0149979 prot_P56759 [chloroplast] + 0.00568091 prot_P56760 [chloroplast] -> Adenosine 5-diphosphate [chloroplast] + Orthophosphate [chloroplast] + 4 H+, proton [thylakoidLumen]
   Genes: ATTanz_1_CG10200 and ATTanz_1_CG10380 and ATTanz_1_CG10770 and ATTanz_1_CG10780 and AtCg00130 and AtCg00140
   Rhea 13065, 13066; KEGG R00086; MetaNetX MNXR153054

459. ATPase, EC 3.6.3.14
   Adenosine 5-diphosphate [chloroplast] + Orthophosphate [chloroplast] + 4 H+, proton [thylakoidLumen] + 0.0328775 prot_G01633 [chloroplast] + 0.032 prot_G01637 [chloroplast] + 0.00481268 prot_G01687 [chloroplast] + 0.0162728 prot_G01787 [chloroplast] + 0.0149979 prot_P56759 [chloroplast] + 0.00568091 prot_P56760 [chloroplast] -> H2O, water [chloroplast] + Adenosine 5-triphosphate [chloroplast] + 3 H+, proton [chloroplast]
   Genes: ATTanz_1_CG10130 and ATTanz_1_CG10450 and ATTanz_1_CG10770 and ATTanz_1_CG10780 and AtCg00130 and AtCg00140
   Rhea 13065, 13066; KEGG R00086; MetaNetX MNXR153054

460. ATPase (reversible), EC 3.6.3.14
   H2O, water [chloroplast] + Adenosine 5-triphosphate [chloroplast] + 3 H+, proton [chloroplast] + 0.0328775 prot_G01633 [chloroplast] + 0.032 prot_G01637 [chloroplast] + 0.00481268 prot_G01687 [chloroplast] + 0.0162728 prot_G01787 [chloroplast] + 0.0149979 prot_P56759 [chloroplast] + 0.00568091 prot_P56760 [chloroplast] -> Adenosine 5-diphosphate [chloroplast] + Orthophosphate [chloroplast] + 4 H+, proton [thylakoidLumen]
   Genes: ATTanz_1_CG10130 and ATTanz_1_CG10450 and ATTanz_1_CG10770 and ATTanz_1_CG10780 and AtCg00130 and AtCg00140
   Rhea 13065, 13066; KEGG R00086; MetaNetX MNXR153054

461. ATPase, EC 3.6.3.14
   Adenosine 5-diphosphate [chloroplast] + Orthophosphate [chloroplast] + 4 H+, proton [thylakoidLumen] + 0.0328775 prot_G01572 [chloroplast] + 0.00481268 prot_G01750 [chloroplast] + 0.032 prot_G01773 [chloroplast] + 0.0162728 prot_G01787 [chloroplast] + 0.0149979 prot_P56759 [chloroplast] + 0.00568091 prot_P56760 [chloroplast] -> H2O, water [chloroplast] + Adenosine 5-triphosphate [chloroplast] + 3 H+, proton [chloroplast]
   Genes: ATTanz_1_CG10130 and ATTanz_1_CG10370 and ATTanz_1_CG10670 and ATTanz_1_CG10960 and AtCg00130 and AtCg00140
   Rhea 13065, 13066; KEGG R00086; MetaNetX MNXR153054

462. ATPase (reversible), EC 3.6.3.14
   H2O, water [chloroplast] + Adenosine 5-triphosphate [chloroplast] + 3 H+, proton [chloroplast] + 0.0328775 prot_G01572 [chloroplast] + 0.00481268 prot_G01750 [chloroplast] + 0.032 prot_G01773 [chloroplast] + 0.0162728 prot_G01787 [chloroplast] + 0.0149979 prot_P56759 [chloroplast] + 0.00568091 prot_P56760 [chloroplast] -> Adenosine 5-diphosphate [chloroplast] + Orthophosphate [chloroplast] + 4 H+, proton [thylakoidLumen]
   Genes: ATTanz_1_CG10130 and ATTanz_1_CG10370 and ATTanz_1_CG10670 and ATTanz_1_CG10960 and AtCg00130 and AtCg00140
   Rhea 13065, 13066; KEGG R00086; MetaNetX MNXR153054

463. ATPase, EC 3.6.3.14
   Adenosine 5-diphosphate [chloroplast] + Orthophosphate [chloroplast] + 4 H+, proton [thylakoidLumen] + 0.0328775 prot_G01572 [chloroplast] + 0.00481268 prot_G01758 [chloroplast] + 0.032 prot_G01770 [chloroplast] + 0.0162728 prot_G01787 [chloroplast] + 0.0149979 prot_P56759 [chloroplast] + 0.00568091 prot_P56760 [chloroplast] -> H2O, water [chloroplast] + Adenosine 5-triphosphate [chloroplast] + 3 H+, proton [chloroplast]
   Genes: ATTanz_1_CG10130 and ATTanz_1_CG10370 and ATTanz_1_CG10660 and ATTanz_1_CG10970 and AtCg00130 and AtCg00140
   Rhea 13065, 13066; KEGG R00086; MetaNetX MNXR153054

464. ATPase (reversible), EC 3.6.3.14
   H2O, water [chloroplast] + Adenosine 5-triphosphate [chloroplast] + 3 H+, proton [chloroplast] + 0.0328775 prot_G01572 [chloroplast] + 0.00481268 prot_G01758 [chloroplast] + 0.032 prot_G01770 [chloroplast] + 0.0162728 prot_G01787 [chloroplast] + 0.0149979 prot_P56759 [chloroplast] + 0.00568091 prot_P56760 [chloroplast] -> Adenosine 5-diphosphate [chloroplast] + Orthophosphate [chloroplast] + 4 H+, proton [thylakoidLumen]
   Genes: ATTanz_1_CG10130 and ATTanz_1_CG10370 and ATTanz_1_CG10660 and ATTanz_1_CG10970 and AtCg00130 and AtCg00140
   Rhea 13065, 13066; KEGG R00086; MetaNetX MNXR153054

465. ATPase, EC 3.6.3.14
   Adenosine 5-diphosphate [chloroplast] + Orthophosphate [chloroplast] + 4 H+, proton [thylakoidLumen] + 0.0162728 prot_G01615 [chloroplast] + 0.032 prot_G01637 [chloroplast] + 0.0328775 prot_G01680 [chloroplast] + 0.00481268 prot_G01687 [chloroplast] + 0.0149979 prot_P56759 [chloroplast] + 0.00568091 prot_P56760 [chloroplast] -> H2O, water [chloroplast] + Adenosine 5-triphosphate [chloroplast] + 3 H+, proton [chloroplast]
   Genes: ATTanz_1_CG10120 and ATTanz_1_CG10460 and ATTanz_1_CG10770 and ATTanz_1_CG10780 and AtCg00130 and AtCg00140
   Rhea 13065, 13066; KEGG R00086; MetaNetX MNXR153054

466. ATPase (reversible), EC 3.6.3.14
   H2O, water [chloroplast] + Adenosine 5-triphosphate [chloroplast] + 3 H+, proton [chloroplast] + 0.0162728 prot_G01615 [chloroplast] + 0.032 prot_G01637 [chloroplast] + 0.0328775 prot_G01680 [chloroplast] + 0.00481268 prot_G01687 [chloroplast] + 0.0149979 prot_P56759 [chloroplast] + 0.00568091 prot_P56760 [chloroplast] -> Adenosine 5-diphosphate [chloroplast] + Orthophosphate [chloroplast] + 4 H+, proton [thylakoidLumen]
   Genes: ATTanz_1_CG10120 and ATTanz_1_CG10460 and ATTanz_1_CG10770 and ATTanz_1_CG10780 and AtCg00130 and AtCg00140
   Rhea 13065, 13066; KEGG R00086; MetaNetX MNXR153054

467. ATPase, EC 3.6.3.14
   Adenosine 5-diphosphate [chloroplast] + Orthophosphate [chloroplast] + 4 H+, proton [thylakoidLumen] + 0.0328775 prot_G01680 [chloroplast] + 0.00481268 prot_G01750 [chloroplast] + 0.0162728 prot_G01762 [chloroplast] + 0.032 prot_G01773 [chloroplast] + 0.0149979 prot_P56759 [chloroplast] + 0.00568091 prot_P56760 [chloroplast] -> H2O, water [chloroplast] + Adenosine 5-triphosphate [chloroplast] + 3 H+, proton [chloroplast]
   Genes: ATTanz_1_CG10120 and ATTanz_1_CG10380 and ATTanz_1_CG10670 and ATTanz_1_CG10960 and AtCg00130 and AtCg00140
   Rhea 13065, 13066; KEGG R00086; MetaNetX MNXR153054

468. ATPase (reversible), EC 3.6.3.14
   H2O, water [chloroplast] + Adenosine 5-triphosphate [chloroplast] + 3 H+, proton [chloroplast] + 0.0328775 prot_G01680 [chloroplast] + 0.00481268 prot_G01750 [chloroplast] + 0.0162728 prot_G01762 [chloroplast] + 0.032 prot_G01773 [chloroplast] + 0.0149979 prot_P56759 [chloroplast] + 0.00568091 prot_P56760 [chloroplast] -> Adenosine 5-diphosphate [chloroplast] + Orthophosphate [chloroplast] + 4 H+, proton [thylakoidLumen]
   Genes: ATTanz_1_CG10120 and ATTanz_1_CG10380 and ATTanz_1_CG10670 and ATTanz_1_CG10960 and AtCg00130 and AtCg00140
   Rhea 13065, 13066; KEGG R00086; MetaNetX MNXR153054

469. ATPase, EC 3.6.3.14
   Adenosine 5-diphosphate [chloroplast] + Orthophosphate [chloroplast] + 4 H+, proton [thylakoidLumen] + 0.0328775 prot_G01661 [chloroplast] + 0.00481268 prot_G01750 [chloroplast] + 0.032 prot_G01770 [chloroplast] + 0.0162728 prot_G01781 [chloroplast] + 0.0149979 prot_P56759 [chloroplast] + 0.00568091 prot_P56760 [chloroplast] -> H2O, water [chloroplast] + Adenosine 5-triphosphate [chloroplast] + 3 H+, proton [chloroplast]
   Genes: ATTanz_1_CG10310 and ATTanz_1_CG10320 and ATTanz_1_CG10960 and ATTanz_1_CG10970 and AtCg00130 and AtCg00140
   Rhea 13065, 13066; KEGG R00086; MetaNetX MNXR153054

470. ATPase (reversible), EC 3.6.3.14
   H2O, water [chloroplast] + Adenosine 5-triphosphate [chloroplast] + 3 H+, proton [chloroplast] + 0.0328775 prot_G01661 [chloroplast] + 0.00481268 prot_G01750 [chloroplast] + 0.032 prot_G01770 [chloroplast] + 0.0162728 prot_G01781 [chloroplast] + 0.0149979 prot_P56759 [chloroplast] + 0.00568091 prot_P56760 [chloroplast] -> Adenosine 5-diphosphate [chloroplast] + Orthophosphate [chloroplast] + 4 H+, proton [thylakoidLumen]
   Genes: ATTanz_1_CG10310 and ATTanz_1_CG10320 and ATTanz_1_CG10960 and ATTanz_1_CG10970 and AtCg00130 and AtCg00140
   Rhea 13065, 13066; KEGG R00086; MetaNetX MNXR153054

471. ATPase, EC 3.6.3.14
   Adenosine 5-diphosphate [chloroplast] + Orthophosphate [chloroplast] + 4 H+, proton [thylakoidLumen] + 0.0328775 prot_G01680 [chloroplast] + 0.00481268 prot_G01758 [chloroplast] + 0.0162728 prot_G01762 [chloroplast] + 0.032 prot_G01770 [chloroplast] + 0.0149979 prot_P56759 [chloroplast] + 0.00568091 prot_P56760 [chloroplast] -> H2O, water [chloroplast] + Adenosine 5-triphosphate [chloroplast] + 3 H+, proton [chloroplast]
   Genes: ATTanz_1_CG10120 and ATTanz_1_CG10380 and ATTanz_1_CG10660 and ATTanz_1_CG10970 and AtCg00130 and AtCg00140
   Rhea 13065, 13066; KEGG R00086; MetaNetX MNXR153054

472. ATPase (reversible), EC 3.6.3.14
   H2O, water [chloroplast] + Adenosine 5-triphosphate [chloroplast] + 3 H+, proton [chloroplast] + 0.0328775 prot_G01680 [chloroplast] + 0.00481268 prot_G01758 [chloroplast] + 0.0162728 prot_G01762 [chloroplast] + 0.032 prot_G01770 [chloroplast] + 0.0149979 prot_P56759 [chloroplast] + 0.00568091 prot_P56760 [chloroplast] -> Adenosine 5-diphosphate [chloroplast] + Orthophosphate [chloroplast] + 4 H+, proton [thylakoidLumen]
   Genes: ATTanz_1_CG10120 and ATTanz_1_CG10380 and ATTanz_1_CG10660 and ATTanz_1_CG10970 and AtCg00130 and AtCg00140
   Rhea 13065, 13066; KEGG R00086; MetaNetX MNXR153054

473. ATPase, EC 3.6.3.14
   Adenosine 5-diphosphate [chloroplast] + Orthophosphate [chloroplast] + 4 H+, proton [thylakoidLumen] + 0.0328775 prot_G01572 [chloroplast] + 0.00481268 prot_G01660 [chloroplast] + 0.0162728 prot_G01766 [chloroplast] + 0.032 prot_G01773 [chloroplast] + 0.0149979 prot_P56759 [chloroplast] + 0.00568091 prot_P56760 [chloroplast] -> H2O, water [chloroplast] + Adenosine 5-triphosphate [chloroplast] + 3 H+, proton [chloroplast]
   Genes: ATTanz_1_CG10210 and ATTanz_1_CG10370 and ATTanz_1_CG10670 and ATTanz_1_CG10860 and AtCg00130 and AtCg00140
   Rhea 13065, 13066; KEGG R00086; MetaNetX MNXR153054

474. ATPase (reversible), EC 3.6.3.14
   H2O, water [chloroplast] + Adenosine 5-triphosphate [chloroplast] + 3 H+, proton [chloroplast] + 0.0328775 prot_G01572 [chloroplast] + 0.00481268 prot_G01660 [chloroplast] + 0.0162728 prot_G01766 [chloroplast] + 0.032 prot_G01773 [chloroplast] + 0.0149979 prot_P56759 [chloroplast] + 0.00568091 prot_P56760 [chloroplast] -> Adenosine 5-diphosphate [chloroplast] + Orthophosphate [chloroplast] + 4 H+, proton [thylakoidLumen]
   Genes: ATTanz_1_CG10210 and ATTanz_1_CG10370 and ATTanz_1_CG10670 and ATTanz_1_CG10860 and AtCg00130 and AtCg00140
   Rhea 13065, 13066; KEGG R00086; MetaNetX MNXR153054

475. ATPase, EC 3.6.3.14
   Adenosine 5-diphosphate [chloroplast] + Orthophosphate [chloroplast] + 4 H+, proton [thylakoidLumen] + 0.0328775 prot_G01572 [chloroplast] + 0.032 prot_G01612 [chloroplast] + 0.00481268 prot_G01758 [chloroplast] + 0.0162728 prot_G01766 [chloroplast] + 0.0149979 prot_P56759 [chloroplast] + 0.00568091 prot_P56760 [chloroplast] -> H2O, water [chloroplast] + Adenosine 5-triphosphate [chloroplast] + 3 H+, proton [chloroplast]
   Genes: ATTanz_1_CG10210 and ATTanz_1_CG10370 and ATTanz_1_CG10660 and ATTanz_1_CG10870 and AtCg00130 and AtCg00140
   Rhea 13065, 13066; KEGG R00086; MetaNetX MNXR153054

476. ATPase (reversible), EC 3.6.3.14
   H2O, water [chloroplast] + Adenosine 5-triphosphate [chloroplast] + 3 H+, proton [chloroplast] + 0.0328775 prot_G01572 [chloroplast] + 0.032 prot_G01612 [chloroplast] + 0.00481268 prot_G01758 [chloroplast] + 0.0162728 prot_G01766 [chloroplast] + 0.0149979 prot_P56759 [chloroplast] + 0.00568091 prot_P56760 [chloroplast] -> Adenosine 5-diphosphate [chloroplast] + Orthophosphate [chloroplast] + 4 H+, proton [thylakoidLumen]
   Genes: ATTanz_1_CG10210 and ATTanz_1_CG10370 and ATTanz_1_CG10660 and ATTanz_1_CG10870 and AtCg00130 and AtCg00140
   Rhea 13065, 13066; KEGG R00086; MetaNetX MNXR153054

477. ATPase, EC 3.6.3.14
   Adenosine 5-diphosphate [chloroplast] + Orthophosphate [chloroplast] + 4 H+, proton [thylakoidLumen] + 0.00481268 prot_G01660 [chloroplast] + 0.0328775 prot_G01681 [chloroplast] + 0.0162728 prot_G01762 [chloroplast] + 0.032 prot_G01773 [chloroplast] + 0.0149979 prot_P56759 [chloroplast] + 0.00568091 prot_P56760 [chloroplast] -> H2O, water [chloroplast] + Adenosine 5-triphosphate [chloroplast] + 3 H+, proton [chloroplast]
   Genes: ATTanz_1_CG10200 and ATTanz_1_CG10380 and ATTanz_1_CG10670 and ATTanz_1_CG10860 and AtCg00130 and AtCg00140
   Rhea 13065, 13066; KEGG R00086; MetaNetX MNXR153054

478. ATPase (reversible), EC 3.6.3.14
   H2O, water [chloroplast] + Adenosine 5-triphosphate [chloroplast] + 3 H+, proton [chloroplast] + 0.00481268 prot_G01660 [chloroplast] + 0.0328775 prot_G01681 [chloroplast] + 0.0162728 prot_G01762 [chloroplast] + 0.032 prot_G01773 [chloroplast] + 0.0149979 prot_P56759 [chloroplast] + 0.00568091 prot_P56760 [chloroplast] -> Adenosine 5-diphosphate [chloroplast] + Orthophosphate [chloroplast] + 4 H+, proton [thylakoidLumen]
   Genes: ATTanz_1_CG10200 and ATTanz_1_CG10380 and ATTanz_1_CG10670 and ATTanz_1_CG10860 and AtCg00130 and AtCg00140
   Rhea 13065, 13066; KEGG R00086; MetaNetX MNXR153054

479. ATPase, EC 3.6.3.14
   Adenosine 5-diphosphate [chloroplast] + Orthophosphate [chloroplast] + 4 H+, proton [thylakoidLumen] + 0.032 prot_G01612 [chloroplast] + 0.0328775 prot_G01681 [chloroplast] + 0.00481268 prot_G01758 [chloroplast] + 0.0162728 prot_G01762 [chloroplast] + 0.0149979 prot_P56759 [chloroplast] + 0.00568091 prot_P56760 [chloroplast] -> H2O, water [chloroplast] + Adenosine 5-triphosphate [chloroplast] + 3 H+, proton [chloroplast]
   Genes: ATTanz_1_CG10200 and ATTanz_1_CG10380 and ATTanz_1_CG10660 and ATTanz_1_CG10870 and AtCg00130 and AtCg00140
   Rhea 13065, 13066; KEGG R00086; MetaNetX MNXR153054

480. ATPase (reversible), EC 3.6.3.14
   H2O, water [chloroplast] + Adenosine 5-triphosphate [chloroplast] + 3 H+, proton [chloroplast] + 0.032 prot_G01612 [chloroplast] + 0.0328775 prot_G01681 [chloroplast] + 0.00481268 prot_G01758 [chloroplast] + 0.0162728 prot_G01762 [chloroplast] + 0.0149979 prot_P56759 [chloroplast] + 0.00568091 prot_P56760 [chloroplast] -> Adenosine 5-diphosphate [chloroplast] + Orthophosphate [chloroplast] + 4 H+, proton [thylakoidLumen]
   Genes: ATTanz_1_CG10200 and ATTanz_1_CG10380 and ATTanz_1_CG10660 and ATTanz_1_CG10870 and AtCg00130 and AtCg00140
   Rhea 13065, 13066; KEGG R00086; MetaNetX MNXR153054

Subsystem: Lightreactions